One subsystem of EMBL GEMs Prevotella buccae ATCC 33574, a genome-scale metabolic model of Prevotella buccae ATCC 33574: 3 reactions and 3 genes.
The model file names no subsystems; reactions are grouped by the subsystem or pathway that their identifiers have in BiGG, VMH, KEGG or MetaCyc, so a group may be only a fragment of its pathway.

reaction | equation | compartment | EC | gene rule | PMID
DCMP deaminase | DCMP + H+ + H2O <-> DUMP + Ammonium | cytosol | 3.5.4.12 | HMPREF6485_RS07310 [WP_004340469_1] | -
ITP:cytidine 5'-phosphotransferase | Cytidine + ITP -> CMP + H+ + IDP | cytosol | 2.7.1.48 | udk [WP_004340202_1] | -
Uridine kinase (ITP:Uridine) | ITP + Uridine -> H+ + IDP + UMP | cytosol | 2.7.1.48 | udk [WP_004340202_1] or HMPREF6485_RS03675 [WP_004343259_1] | -

Genes: HMPREF6485_RS07310, udk, HMPREF6485_RS03675

Subsystem: Pyrimidine metabolism